One subsystem of 777.26 (emmamglass/Bacterial_Pathogens_GENRE_Database), a genome-scale metabolic model of Coxiella burnetii: 3 reactions and 5 genes.
The model file names no subsystems; reactions are grouped by the subsystem or pathway that their identifiers have in BiGG, VMH, KEGG or MetaCyc, so a group may be only a fragment of its pathway.
Gene identifiers with a prefix, such as cbu:CBU_0576, appear to be sequence matches in KEGG and can belong to other species.

1. rxn07725, EC 4.2.1.-
   (6Z,9Z,12Z,15Z,18Z,21Z)-3-Hydroxytetracosahexa-6,9,12,15,18,21- enoyl-CoA ⇌ (2E,6Z,9Z,12Z,15Z,18Z,21Z)-Tetracosahepta-2,6,9,12,15,18,21-enoyl- CoA + H2O  (cytosol)
   Genes: cbu:CBU_0576

2. rxn07741, EC 4.2.1.-
   (6Z,9Z,12Z,15Z,18Z)-3-Hydroxytetracosapenta-6,9,12,15,18-enoyl-CoA ⇌ (2E,6Z,9Z,12Z,15Z,18Z)-Tetracosahexa-2,6,9,12,15,18-enoyl-CoA + H2O  (cytosol)
   Genes: cbu:CBU_0576

3. rxn07573, EC 1.1.1.-
   3-Oxostearoyl-CoA + NADPH + H+ ⇌ 3-Hydroxystearoyl-CoA + NADP  (cytosol)
   Genes: cbu:CBU_0702 or cbu:CBU_1514 or sfc:Spiaf_2282 or cbu:CBU_0495

Genes: cbu:CBU_0576, cbu:CBU_0702, cbu:CBU_1514, sfc:Spiaf_2282, cbu:CBU_0495

Subsystem: Biosynthesis of unsaturated fatty acids